One subsystem of Metamodel_130_non_blocked (migp11/consistency-analysis), a genome-scale metabolic model of an organism or community that the file does not name: 18 reactions.
The model file names no subsystems; reactions are grouped by the subsystem or pathway that their identifiers have in BiGG, VMH, KEGG or MetaCyc, so a group may be only a fragment of its pathway.

- ATP + N-Acetyl-D-glucosamine <=> N-Acetyl-D-glucosamine 6-phosphate + ADP in the cytosol. ATP:N-acetyl-D-glucosamine 6-phosphotransferase (EC 2.7.1.59), no gene assigned.
- N-Acetyl-D-glucosamine 6-phosphate + H2O <=> Acetate + D-Glucosamine phosphate in the cytosol. N-Acetyl-D-glucosamine-6-phosphate amidohydrolase (EC 3.5.1.25), no gene assigned.
- H2O + D-Glucosamine phosphate => D-fructose-6-phosphate + NH3 in the cytosol. D-Glucosamine-6-phosphate ketol-isomerase(deaminating) (EC 3.5.99.6), no gene assigned.
- Acetyl-CoA + D-Glucosamine phosphate => N-Acetyl-D-glucosamine 6-phosphate + H+ + CoA in the cytosol. Acetyl-CoA:D-glucosamine-6-phosphate N-acetyltransferase (EC 2.3.1.4), no gene assigned.
- N-Acetyl-D-glucosamine 6-phosphate <=> N-Acetyl-D-glucosamine1-phosphate in the cytosol. N-Acetyl-D-glucosamine 1-phosphate 1,6-phosphomutase (EC 5.4.2.3), no gene assigned.
- N-Acetyl-D-glucosamine1-phosphate + UTP <=> PPi + UDP-N-acetylglucosamine in the cytosol. UTP:N-acetyl-alpha-D-glucosamine-1-phosphate uridylyltransferase (EC 2.7.7.23), no gene assigned.
- H2O + UDP-N-acetylglucosamine <=> UDP + N-Acetyl-D-mannosamine in the cytosol. UDP-N-acetyl-D-glucosamine 2-epimerase (EC 3.2.1.183, 5.1.3.14), no gene assigned.
- N-Acetyl-D-glucosamine <=> N-Acetyl-D-mannosamine in the cytosol. N-Acyl-D-glucosamine 2-epimerase (EC 2.7.1.59, 5.1.3.8), no gene assigned.
- N-Acetyl-D-mannosamine + Phosphoenolpyruvate + H2O => Phosphate + Neu5Ac + H+ in the cytosol. N-Acetylneuraminate pyruvate-lyase (pyruvate-phosphorylating) (EC 2.5.1.56, 4.1.3.19), no gene assigned.
- Neu5Ac <=> Pyruvate + N-Acetyl-D-mannosamine in the cytosol. N-Acetylneuraminate pyruvate-lyase (EC 2.7.1.59, 4.1.3.3, 4.2.1.66), no gene assigned.
- ATP + N-Acetyl-D-mannosamine <=> ADP + N-Acetylmannosamine 6-phosphate in the cytosol. ATP:N-acyl-D-mannosamine 6-phosphotransferase (EC 2.7.1.60), no gene assigned.
- N-Acetyl-D-glucosamine 6-phosphate <=> N-Acetylmannosamine 6-phosphate in the cytosol. N-Acetyl-D-glucosamine 6-phosphate 2-epimerase (EC 5.1.3.9), no gene assigned.
- UDP-N-acetylglucosamine <=> UDP-N-acetyl-D-galactosamine in the cytosol. UDP-N-acetyl-D-glucosamine 4-epimerase (EC 5.1.3.2, 5.1.3.7), no gene assigned.
- UDP-N-acetylglucosamine <=> UDP-N-acetyl-D-mannosamine in the cytosol. UDP-N-acetyl-D-glucosamine 2-epimerase (EC 5.1.3.14), no gene assigned.
- UDP-N-acetylglucosamine + Phosphoenolpyruvate <=> H+ + Phosphate + UDP-N-acetylglucosamine enolpyruvate in the cytosol. Phosphoenolpyruvate:UDP-N-acetyl-D-glucosamine (EC 2.5.1.7), no gene assigned.
- H+ + UDP-N-acetylglucosamine enolpyruvate + NADPH => NADP + UDP-MurNAc in the cytosol. UDP-N-acetylmuramate:NADP+ oxidoreductase (EC 1.1.1.158, 1.3.1.98), no gene assigned.
- D-Glucosamine1-phosphate <=> D-Glucosamine phosphate in the cytosol. D-Glucosamine 1-phosphate 1,6-phosphomutase (EC 5.4.2.10), no gene assigned.
- D-Glucosamine1-phosphate + Acetyl-CoA => H+ + CoA + N-Acetyl-D-glucosamine1-phosphate in the cytosol. Acetyl-CoA:D-glucosamine-1-phosphate N-acetyltransferase (EC 2.3.1.157), no gene assigned.

Subsystem: Amino sugar and nucleotide sugar metabolism